One subsystem of ecModel_batch (SysBioChalmers/EnzymeConstrained_humanModels), a genome-scale metabolic model of Homo sapiens: 3590 reactions and 330 genes (part 4 of 15).

748. HMR_5085
   leucine [cytosol] -> leucine [extracellular]
   Genes: (SLC7A8 and SLC3A2) or SLC7A5 or SLC36A1 or SLC7A1 or SLC43A1 or SLC7A7 or SLC43A2

749. HMR_5561
   homoserine [cytosol] + leucine [extracellular] -> homoserine [extracellular] + leucine [cytosol]
   Genes: SLC7A5

750. HMR_5797
   glycine [cytosol] + homoserine [extracellular] + Na+ [extracellular] -> glycine [extracellular] + homoserine [cytosol] + Na+ [cytosol]
   Genes: SLC7A6

751. HMR_5595
   glycine [extracellular] + leucine [cytosol] + Na+ [extracellular] -> glycine [cytosol] + leucine [extracellular] + Na+ [cytosol]
   Genes: SLC7A6 or SLC7A5

752. HMR_5472
   glycine [cytosol] + isoleucine [extracellular] -> glycine [extracellular] + isoleucine [cytosol]
   Genes: SLC7A5

753. HMR_5596
   glycine [extracellular] + Na+ [extracellular] + proline [cytosol] -> glycine [cytosol] + Na+ [cytosol] + proline [extracellular]
   Genes: SLC7A6 or SLC7A5

754. HMR_5632
   glycine [cytosol] + Na+ [extracellular] + serine [extracellular] -> glycine [extracellular] + Na+ [cytosol] + serine [cytosol]
   Genes: SLC7A6 or SLC7A5

755. HMR_5598
   glycine [extracellular] + Na+ [extracellular] + valine [cytosol] -> glycine [cytosol] + Na+ [cytosol] + valine [extracellular]
   Genes: SLC7A6 or SLC7A5

756. HMR_5647
   glycine [cytosol] + methionine [extracellular] + Na+ [extracellular] -> glycine [extracellular] + methionine [cytosol] + Na+ [cytosol]
   Genes: SLC7A6 or SLC7A5

757. HMR_5599
   glycine [extracellular] + Na+ [extracellular] + threonine [cytosol] -> glycine [cytosol] + Na+ [cytosol] + threonine [extracellular]
   Genes: SLC7A6 or SLC7A5

758. HMR_5662
   glycine [cytosol] + Na+ [extracellular] + tryptophan [extracellular] -> glycine [extracellular] + Na+ [cytosol] + tryptophan [cytosol]
   Genes: SLC7A6 or SLC7A5

759. HMR_5600
   glycine [extracellular] + homoserine [cytosol] + Na+ [extracellular] -> glycine [cytosol] + homoserine [extracellular] + Na+ [cytosol]
   Genes: SLC7A6 or SLC7A5

760. HMR_5677
   glycine [cytosol] + Na+ [extracellular] + phenylalanine [extracellular] -> glycine [extracellular] + Na+ [cytosol] + phenylalanine [cytosol]
   Genes: SLC7A6

761. HMR_5601
   glycine [extracellular] + isoleucine [cytosol] + Na+ [extracellular] -> glycine [cytosol] + isoleucine [extracellular] + Na+ [cytosol]
   Genes: SLC7A6 or SLC7A5

762. HMR_5692
   glycine [cytosol] + Na+ [extracellular] + tyrosine [extracellular] -> glycine [extracellular] + Na+ [cytosol] + tyrosine [cytosol]
   Genes: SLC7A6

763. HMR_5827
   glycine [extracellular] + lysine [cytosol] + Na+ [extracellular] -> glycine [cytosol] + lysine [extracellular] + Na+ [cytosol]
   Genes: SLC7A6

764. HMR_5722
   glycine [cytosol] + leucine [extracellular] + Na+ [extracellular] -> glycine [extracellular] + leucine [cytosol] + Na+ [cytosol]
   Genes: SLC7A6

765. HMR_5829
   glycine [extracellular] + Na+ [extracellular] + ornithine [cytosol] -> glycine [cytosol] + Na+ [cytosol] + ornithine [extracellular]
   Genes: SLC7A6

766. HMR_5737
   glycine [cytosol] + Na+ [extracellular] + proline [extracellular] -> glycine [extracellular] + Na+ [cytosol] + proline [cytosol]
   Genes: SLC7A6

767. HMR_5831
   citrulline [cytosol] + glycine [extracellular] + Na+ [extracellular] -> citrulline [extracellular] + glycine [cytosol] + Na+ [cytosol]
   Genes: SLC7A6

768. HMR_5767
   glycine [cytosol] + Na+ [extracellular] + valine [extracellular] -> glycine [extracellular] + Na+ [cytosol] + valine [cytosol]
   Genes: SLC7A6

769. HMR_6371
   glycine [extracellular] + H+ [extracellular] -> glycine [cytosol] + H+ [cytosol]
   Genes: SLC36A1 or SLC36A4

770. HMR_5782
   glycine [cytosol] + Na+ [extracellular] + threonine [extracellular] -> glycine [extracellular] + Na+ [cytosol] + threonine [cytosol]
   Genes: SLC7A6

771. HMR_9606
   glycine [extracellular] + H+ [cytosol] + Na+ [extracellular] -> glycine [cytosol] + H+ [extracellular] + Na+ [cytosol]
   Genes: SLC38A5

772. HMR_5812
   glycine [cytosol] + isoleucine [extracellular] + Na+ [extracellular] -> glycine [extracellular] + isoleucine [cytosol] + Na+ [cytosol]
   Genes: SLC7A6

773. HMR_9616
   chloride [extracellular] + glycine [extracellular] + Na+ [extracellular] -> chloride [cytosol] + glycine [cytosol] + Na+ [cytosol]
   Genes: SLC6A9

774. HMR_5124
   glycine [cytosol] -> glycine [mitochondria]

775. (reversible)
   glycine [mitochondria] -> glycine [cytosol]

776. (reversible)
   glutamine [extracellular] + glycine [cytosol] -> glutamine [cytosol] + glycine [extracellular]
   Genes: SLC7A5

777. HMR_5724
   glutamine [cytosol] + leucine [extracellular] + Na+ [extracellular] -> glutamine [extracellular] + leucine [cytosol] + Na+ [cytosol]
   Genes: SLC7A6

778. HMR_6380
   glutamine [extracellular] + H+ [cytosol] + Na+ [extracellular] -> glutamine [cytosol] + H+ [extracellular] + Na+ [cytosol]
   Genes: SLC38A5 or SLC38A1 or SLC38A2 or SLC6A14

779. HMR_5739
   glutamine [cytosol] + Na+ [extracellular] + proline [extracellular] -> glutamine [extracellular] + Na+ [cytosol] + proline [cytosol]
   Genes: SLC7A6

780. Transport of Glutamine by Y+Lat1 Or Y+Lat2 with Symporter of H
   arginine [cytosol] + glutamine [extracellular] + H+ [extracellular] -> arginine [extracellular] + glutamine [cytosol] + H+ [cytosol]
   Genes: (SLC7A6 and SLC3A2) or (SLC7A7 and SLC3A2)

781. HMR_5769
   glutamine [cytosol] + Na+ [extracellular] + valine [extracellular] -> glutamine [extracellular] + Na+ [cytosol] + valine [cytosol]
   Genes: SLC7A6

782. (reversible)
   glutamine [extracellular] -> glutamine [cytosol]
   Genes: (SLC7A8 and SLC3A2) or SLC7A5 or SLC36A1 or SLC7A1 or SLC43A1 or SLC7A7 or SLC43A2

783. HMR_5784
   glutamine [cytosol] + Na+ [extracellular] + threonine [extracellular] -> glutamine [extracellular] + Na+ [cytosol] + threonine [cytosol]
   Genes: SLC7A6 or SLC1A5

784. (reversible)
   glutamine [extracellular] + serine [cytosol] -> glutamine [cytosol] + serine [extracellular]
   Genes: SLC7A5 or SLC3A2

785. HMR_5799
   glutamine [cytosol] + homoserine [extracellular] + Na+ [extracellular] -> glutamine [extracellular] + homoserine [cytosol] + Na+ [cytosol]
   Genes: SLC7A6

786. (reversible)
   glutamine [extracellular] + methionine [cytosol] -> glutamine [cytosol] + methionine [extracellular]
   Genes: SLC7A5

787. HMR_5814
   glutamine [cytosol] + isoleucine [extracellular] + Na+ [extracellular] -> glutamine [extracellular] + isoleucine [cytosol] + Na+ [cytosol]
   Genes: SLC7A6

788. (reversible)
   glutamine [extracellular] + tryptophan [cytosol] -> glutamine [cytosol] + tryptophan [extracellular]
   Genes: SLC7A5

789. L-Glutamine Transport via Electroneutral Transporter
   glutamine [cytosol] -> glutamine [mitochondria]

790. HMR_5501
   serine [cytosol] + tryptophan [extracellular] -> serine [extracellular] + tryptophan [cytosol]
   Genes: SLC7A5

791. HMR_5079
   serine [extracellular] -> serine [cytosol]
   Genes: (SLC7A8 and SLC3A2) or SLC7A5 or SLC36A1 or SLC7A1 or SLC43A1 or SLC7A7 or SLC43A2

792. HMR_5503
   serine [cytosol] + tyrosine [extracellular] -> serine [extracellular] + tyrosine [cytosol]
   Genes: SLC7A5

793. HMR_5502
   phenylalanine [cytosol] + serine [extracellular] -> phenylalanine [extracellular] + serine [cytosol]
   Genes: SLC7A5

794. HMR_5513
   methionine [cytosol] + phenylalanine [extracellular] -> methionine [extracellular] + phenylalanine [cytosol]
   Genes: SLC7A5

795. HMR_5521
   homoserine [cytosol] + methionine [extracellular] -> homoserine [extracellular] + methionine [cytosol]
   Genes: SLC7A5

796. HMR_5800
   homoserine [extracellular] + Na+ [extracellular] + serine [cytosol] -> homoserine [cytosol] + Na+ [cytosol] + serine [extracellular]
   Genes: SLC7A6

797. HMR_5441
   homoserine [cytosol] -> homoserine [extracellular]
   Genes: SLC43A1

798. HMR_5801
   homoserine [extracellular] + methionine [cytosol] + Na+ [extracellular] -> homoserine [cytosol] + methionine [extracellular] + Na+ [cytosol]
   Genes: SLC7A6

799. HMR_5510
   homoserine [cytosol] + serine [extracellular] -> homoserine [extracellular] + serine [cytosol]
   Genes: SLC7A5

800. HMR_5802
   homoserine [extracellular] + Na+ [extracellular] + tryptophan [cytosol] -> homoserine [cytosol] + Na+ [cytosol] + tryptophan [extracellular]
   Genes: SLC7A6

801. HMR_5531
   homoserine [cytosol] + tryptophan [extracellular] -> homoserine [extracellular] + tryptophan [cytosol]
   Genes: SLC7A5

802. HMR_5803
   homoserine [extracellular] + Na+ [extracellular] + phenylalanine [cytosol] -> homoserine [cytosol] + Na+ [cytosol] + phenylalanine [extracellular]
   Genes: SLC7A6

803. HMR_5540
   homoserine [cytosol] + phenylalanine [extracellular] -> homoserine [extracellular] + phenylalanine [cytosol]
   Genes: SLC7A5

804. HMR_5804
   homoserine [extracellular] + Na+ [extracellular] + tyrosine [cytosol] -> homoserine [cytosol] + Na+ [cytosol] + tyrosine [extracellular]
   Genes: SLC7A6

805. HMR_5548
   homoserine [cytosol] + tyrosine [extracellular] -> homoserine [extracellular] + tyrosine [cytosol]
   Genes: SLC7A5

806. HMR_5806
   homoserine [extracellular] + leucine [cytosol] + Na+ [extracellular] -> homoserine [cytosol] + leucine [extracellular] + Na+ [cytosol]
   Genes: SLC7A6

807. HMR_5566
   homoserine [cytosol] + proline [extracellular] -> homoserine [extracellular] + proline [cytosol]
   Genes: SLC7A5

808. HMR_5807
   homoserine [extracellular] + Na+ [extracellular] + proline [cytosol] -> homoserine [cytosol] + Na+ [cytosol] + proline [extracellular]
   Genes: SLC7A6

809. HMR_5573
   homoserine [cytosol] + valine [extracellular] -> homoserine [extracellular] + valine [cytosol]
   Genes: SLC7A5

810. HMR_5809
   homoserine [extracellular] + Na+ [extracellular] + valine [cytosol] -> homoserine [cytosol] + Na+ [cytosol] + valine [extracellular]
   Genes: SLC7A6

811. HMR_5575
   homoserine [cytosol] + threonine [extracellular] -> homoserine [extracellular] + threonine [cytosol]
   Genes: SLC7A5

812. HMR_5810
   homoserine [extracellular] + Na+ [extracellular] + threonine [cytosol] -> homoserine [cytosol] + Na+ [cytosol] + threonine [extracellular]
   Genes: SLC7A6

813. HMR_5577
   homoserine [cytosol] + isoleucine [extracellular] -> homoserine [extracellular] + isoleucine [cytosol]
   Genes: SLC7A5

814. HMR_5811
   homoserine [extracellular] + isoleucine [cytosol] + Na+ [extracellular] -> homoserine [cytosol] + isoleucine [extracellular] + Na+ [cytosol]
   Genes: SLC7A6

815. HMR_5645
   homoserine [cytosol] + Na+ [extracellular] + serine [extracellular] -> homoserine [extracellular] + Na+ [cytosol] + serine [cytosol]
   Genes: SLC7A6 or SLC7A5

816. HMR_5897
   homoserine [extracellular] + lysine [cytosol] + Na+ [extracellular] -> homoserine [cytosol] + lysine [extracellular] + Na+ [cytosol]
   Genes: SLC7A6

817. HMR_5660
   homoserine [cytosol] + methionine [extracellular] + Na+ [extracellular] -> homoserine [extracellular] + methionine [cytosol] + Na+ [cytosol]
   Genes: SLC7A6 or SLC7A5

818. HMR_5898
   arginine [cytosol] + homoserine [extracellular] + Na+ [extracellular] -> arginine [extracellular] + homoserine [cytosol] + Na+ [cytosol]
   Genes: SLC7A6

819. HMR_5675
   homoserine [cytosol] + Na+ [extracellular] + tryptophan [extracellular] -> homoserine [extracellular] + Na+ [cytosol] + tryptophan [cytosol]
   Genes: SLC7A6 or SLC7A5

820. HMR_5899
   homoserine [extracellular] + Na+ [extracellular] + ornithine [cytosol] -> homoserine [cytosol] + Na+ [cytosol] + ornithine [extracellular]
   Genes: SLC7A6

821. HMR_5690
   homoserine [cytosol] + Na+ [extracellular] + phenylalanine [extracellular] -> homoserine [extracellular] + Na+ [cytosol] + phenylalanine [cytosol]
   Genes: SLC7A6

822. HMR_5900
   histidine [cytosol] + homoserine [extracellular] + Na+ [extracellular] -> histidine [extracellular] + homoserine [cytosol] + Na+ [cytosol]
   Genes: SLC7A6

823. Transport of L-Histidine by Y+Lat1 Or Y+Lat2 Transporters
   arginine [cytosol] + histidine [extracellular] + Na+ [extracellular] -> arginine [extracellular] + histidine [cytosol] + Na+ [cytosol]
   Genes: (SLC7A6 and SLC3A2) or (SLC7A7 and SLC3A2)

824. HMR_5845
   histidine [cytosol] + Na+ [extracellular] + serine [extracellular] -> histidine [extracellular] + Na+ [cytosol] + serine [cytosol]
   Genes: SLC7A6

825. Transport of Histidine by Y+Lat1 Or Y+Lat2 with Symporter of H
   arginine [cytosol] + H+ [extracellular] + histidine [extracellular] -> arginine [extracellular] + H+ [cytosol] + histidine [cytosol]
   Genes: (SLC7A6 and SLC3A2) or (SLC7A7 and SLC3A2)

826. HMR_5850
   histidine [cytosol] + methionine [extracellular] + Na+ [extracellular] -> histidine [extracellular] + methionine [cytosol] + Na+ [cytosol]
   Genes: SLC7A6

827. (reversible)
   histidine [extracellular] -> histidine [cytosol]
   Genes: (SLC7A8 and SLC3A2) or SLC7A5 or SLC36A1 or SLC7A1 or SLC43A1 or SLC7A7 or SLC43A2

828. HMR_5855
   histidine [cytosol] + Na+ [extracellular] + tryptophan [extracellular] -> histidine [extracellular] + Na+ [cytosol] + tryptophan [cytosol]
   Genes: SLC7A6

829. (reversible)
   histidine [extracellular] + lysine [cytosol] -> histidine [cytosol] + lysine [extracellular]
   Genes: SLC7A6 or SLC7A5

830. HMR_5860
   histidine [cytosol] + Na+ [extracellular] + phenylalanine [extracellular] -> histidine [extracellular] + Na+ [cytosol] + phenylalanine [cytosol]
   Genes: SLC7A6

831. (reversible)
   histidine [extracellular] + ornithine [cytosol] -> histidine [cytosol] + ornithine [extracellular]
   Genes: SLC7A6 or SLC7A5

832. HMR_5865
   histidine [cytosol] + Na+ [extracellular] + tyrosine [extracellular] -> histidine [extracellular] + Na+ [cytosol] + tyrosine [cytosol]
   Genes: SLC7A6

833. HMR_5074
   tyrosine [cytosol] -> tyrosine [extracellular]
   Genes: (SLC7A8 and SLC3A2) or SLC7A5 or SLC16A10 or SLC36A1 or SLC7A1 or SLC43A1 or SLC7A7 or SLC43A2

834. HMR_5514
   methionine [cytosol] + tyrosine [extracellular] -> methionine [extracellular] + tyrosine [cytosol]
   Genes: SLC7A5

835. HMR_5522
   isoleucine [cytosol] + methionine [extracellular] -> isoleucine [extracellular] + methionine [cytosol]
   Genes: SLC7A5

836. HMR_5316
   isoleucine [extracellular] + Na+ [extracellular] -> isoleucine [cytosol] + Na+ [cytosol]
   Genes: SLC6A15 or SLC6A14

837. HMR_5092
   isoleucine [cytosol] -> isoleucine [extracellular]
   Genes: (SLC7A8 and SLC3A2) or SLC7A5 or SLC36A1 or SLC7A1 or SLC43A1 or SLC7A7 or SLC43A2

838. HMR_5815
   isoleucine [extracellular] + Na+ [extracellular] + serine [cytosol] -> isoleucine [cytosol] + Na+ [cytosol] + serine [extracellular]
   Genes: SLC7A6

839. HMR_5511
   isoleucine [cytosol] + serine [extracellular] -> isoleucine [extracellular] + serine [cytosol]
   Genes: SLC7A5

840. HMR_5816
   isoleucine [extracellular] + methionine [cytosol] + Na+ [extracellular] -> isoleucine [cytosol] + methionine [extracellular] + Na+ [cytosol]
   Genes: SLC7A6

841. HMR_5532
   isoleucine [cytosol] + tryptophan [extracellular] -> isoleucine [extracellular] + tryptophan [cytosol]
   Genes: SLC7A5

842. HMR_5817
   isoleucine [extracellular] + Na+ [extracellular] + tryptophan [cytosol] -> isoleucine [cytosol] + Na+ [cytosol] + tryptophan [extracellular]
   Genes: SLC7A6

843. HMR_5541
   isoleucine [cytosol] + phenylalanine [extracellular] -> isoleucine [extracellular] + phenylalanine [cytosol]
   Genes: SLC7A5

844. HMR_5818
   isoleucine [extracellular] + Na+ [extracellular] + phenylalanine [cytosol] -> isoleucine [cytosol] + Na+ [cytosol] + phenylalanine [extracellular]
   Genes: SLC7A6

845. HMR_5549
   isoleucine [cytosol] + tyrosine [extracellular] -> isoleucine [extracellular] + tyrosine [cytosol]
   Genes: SLC7A5

846. HMR_5819
   isoleucine [extracellular] + Na+ [extracellular] + tyrosine [cytosol] -> isoleucine [cytosol] + Na+ [cytosol] + tyrosine [extracellular]
   Genes: SLC7A6

847. HMR_5562
   isoleucine [cytosol] + leucine [extracellular] -> isoleucine [extracellular] + leucine [cytosol]
   Genes: SLC7A5

848. HMR_5821
   isoleucine [extracellular] + leucine [cytosol] + Na+ [extracellular] -> isoleucine [cytosol] + leucine [extracellular] + Na+ [cytosol]
   Genes: SLC7A6

849. HMR_5567
   isoleucine [cytosol] + proline [extracellular] -> isoleucine [extracellular] + proline [cytosol]
   Genes: SLC7A5

850. HMR_5822
   isoleucine [extracellular] + Na+ [extracellular] + proline [cytosol] -> isoleucine [cytosol] + Na+ [cytosol] + proline [extracellular]
   Genes: SLC7A6

851. HMR_5574
   isoleucine [cytosol] + valine [extracellular] -> isoleucine [extracellular] + valine [cytosol]
   Genes: SLC7A5

852. HMR_5824
   isoleucine [extracellular] + Na+ [extracellular] + valine [cytosol] -> isoleucine [cytosol] + Na+ [cytosol] + valine [extracellular]
   Genes: SLC7A6

853. HMR_5576
   isoleucine [cytosol] + threonine [extracellular] -> isoleucine [extracellular] + threonine [cytosol]
   Genes: SLC7A5

854. HMR_5825
   isoleucine [extracellular] + Na+ [extracellular] + threonine [cytosol] -> isoleucine [cytosol] + Na+ [cytosol] + threonine [extracellular]
   Genes: SLC7A6

855. HMR_5646
   isoleucine [cytosol] + Na+ [extracellular] + serine [extracellular] -> isoleucine [extracellular] + Na+ [cytosol] + serine [cytosol]
   Genes: SLC7A6 or SLC7A5

856. HMR_5826
   homoserine [cytosol] + isoleucine [extracellular] + Na+ [extracellular] -> homoserine [extracellular] + isoleucine [cytosol] + Na+ [cytosol]
   Genes: SLC7A6

857. HMR_5901
   citrulline [cytosol] + homoserine [extracellular] + Na+ [extracellular] -> citrulline [extracellular] + homoserine [cytosol] + Na+ [cytosol]
   Genes: SLC7A6

858. HMR_5705
   homoserine [cytosol] + Na+ [extracellular] + tyrosine [extracellular] -> homoserine [extracellular] + Na+ [cytosol] + tyrosine [cytosol]
   Genes: SLC7A6

859. HMR_6379
   homoserine [extracellular] + Na+ [extracellular] -> homoserine [cytosol] + Na+ [cytosol]
   Genes: SLC7A1

860. HMR_5735
   homoserine [cytosol] + leucine [extracellular] + Na+ [extracellular] -> homoserine [extracellular] + leucine [cytosol] + Na+ [cytosol]
   Genes: SLC7A6

861. HMR_6383
   H+ [cytosol] + homoserine [extracellular] + Na+ [extracellular] -> H+ [extracellular] + homoserine [cytosol] + Na+ [cytosol]
   Genes: SLC7A1

862. HMR_5750
   homoserine [cytosol] + Na+ [extracellular] + proline [extracellular] -> homoserine [extracellular] + Na+ [cytosol] + proline [cytosol]
   Genes: SLC7A6

863. (reversible)
   homoserine [extracellular] -> homoserine [cytosol]
   Genes: SLC43A1

864. HMR_5780
   homoserine [cytosol] + Na+ [extracellular] + valine [extracellular] -> homoserine [extracellular] + Na+ [cytosol] + valine [cytosol]
   Genes: SLC7A6

865. (reversible)
   homoserine [extracellular] + serine [cytosol] -> homoserine [cytosol] + serine [extracellular]
   Genes: SLC7A5

866. HMR_5795
   homoserine [cytosol] + Na+ [extracellular] + threonine [extracellular] -> homoserine [extracellular] + Na+ [cytosol] + threonine [cytosol]
   Genes: SLC7A6

867. (reversible)
   homoserine [extracellular] + methionine [cytosol] -> homoserine [cytosol] + methionine [extracellular]
   Genes: SLC7A5

868. (reversible)
   glycine [extracellular] + homoserine [cytosol] -> glycine [cytosol] + homoserine [extracellular]
   Genes: SLC7A5

869. Transport of Glycine   via Proton Symport, Reversible, Lysosomal (reversible), EC 2.7.1.31
   glycine [cytosol] + H+ [cytosol] -> glycine [lysosome] + H+ [lysosome]
   Genes: SLC36A1

870. HMR_5053
   glycine [lysosome] -> glycine [cytosol]
   Genes: SLC36A1

871. Hydrolysis of Glycylycine for Uptake (reversible) (No1)
   2 glycine [cytosol] + 4.4803e-06 prot_Q96KP4 [extracellular] -> H2O [cytosol] + Glycyl-Glycine [cytosol]
   Genes: CNDP2

872. Hydrolysis of Glycylycine for Uptake (No1)
   H2O [cytosol] + Glycyl-Glycine [cytosol] + 4.4803e-06 prot_Q96KP4 [extracellular] -> 2 glycine [cytosol]
   Genes: CNDP2

873. Hydrolysis of Glycylsarcosine for Uptake (reversible) (No1)
   glycine [cytosol] + sarcosine [cytosol] + 6.6677e-06 prot_O14773 [extracellular] -> H2O [cytosol] + Glycylsarcosine [cytosol]
   Genes: TPP1

874. Hydrolysis of Glycylsarcosine for Uptake (No1)
   H2O [cytosol] + Glycylsarcosine [cytosol] + 6.6677e-06 prot_O14773 [extracellular] -> glycine [cytosol] + sarcosine [cytosol]
   Genes: TPP1

875. Hydrolysis of Glycylproline (reversible) (No1)
   glycine [cytosol] + proline [cytosol] + 4.067e-07 prot_P12955 [extracellular] -> H2O [cytosol] + L-Prolinylglycine [cytosol]
   Genes: PEPD

876. Hydrolysis of Glycylproline (No1)
   H2O [cytosol] + L-Prolinylglycine [cytosol] + 4.067e-07 prot_P12955 [extracellular] -> glycine [cytosol] + proline [cytosol]
   Genes: PEPD

877. Hydrolysis of Glycylleucine (reversible) (No1)
   glycine [cytosol] + leucine [cytosol] + 4.4803e-06 prot_Q96KP4 [extracellular] -> H2O [cytosol] + Glycylleucine [cytosol]
   Genes: CNDP2

878. Hydrolysis of Glycylleucine (No1)
   H2O [cytosol] + Glycylleucine [cytosol] + 4.4803e-06 prot_Q96KP4 [extracellular] -> glycine [cytosol] + leucine [cytosol]
   Genes: CNDP2

879. Hydrolysis of Prolylglycine (reversible) (No1)
   glycine [cytosol] + proline [cytosol] + 4.067e-07 prot_P12955 [extracellular] -> H2O [cytosol] + Glycylproline [cytosol]
   Genes: PEPD

880. Hydrolysis of Prolylglycine (No1)
   H2O [cytosol] + Glycylproline [cytosol] + 4.067e-07 prot_P12955 [extracellular] -> glycine [cytosol] + proline [cytosol]
   Genes: PEPD

881. HMR_5087
   proline [cytosol] -> proline [extracellular]
   Genes: SLC7A8 or SLC7A5 or SLC36A1 or SLC7A1 or SLC43A1 or SLC7A7 or SLC43A2

882. HMR_5322
   Na+ [extracellular] + proline [extracellular] -> Na+ [cytosol] + proline [cytosol]
   Genes: SLC6A15 or SLC38A1 or SLC38A2

883. HMR_5506
   proline [cytosol] + serine [extracellular] -> proline [extracellular] + serine [cytosol]
   Genes: SLC7A5

884. HMR_5517
   methionine [cytosol] + proline [extracellular] -> methionine [extracellular] + proline [cytosol]
   Genes: SLC7A5

885. HMR_5650
   methionine [extracellular] + Na+ [extracellular] + serine [cytosol] -> methionine [cytosol] + Na+ [cytosol] + serine [extracellular]
   Genes: SLC7A6 or SLC7A5

886. HMR_5512
   methionine [cytosol] + tryptophan [extracellular] -> methionine [extracellular] + tryptophan [cytosol]
   Genes: SLC7A5

887. HMR_5651
   methionine [extracellular] + Na+ [extracellular] + tryptophan [cytosol] -> methionine [cytosol] + Na+ [cytosol] + tryptophan [extracellular]
   Genes: SLC7A6 or SLC7A5

888. HMR_5519
   methionine [cytosol] + valine [extracellular] -> methionine [extracellular] + valine [cytosol]
   Genes: SLC7A5

889. HMR_5652
   methionine [extracellular] + Na+ [extracellular] + phenylalanine [cytosol] -> methionine [cytosol] + Na+ [cytosol] + phenylalanine [extracellular]
   Genes: SLC7A6 or SLC7A5

890. HMR_5520
   methionine [cytosol] + threonine [extracellular] -> methionine [extracellular] + threonine [cytosol]
   Genes: SLC7A5

891. HMR_5653
   methionine [extracellular] + Na+ [extracellular] + tyrosine [cytosol] -> methionine [cytosol] + Na+ [cytosol] + tyrosine [extracellular]
   Genes: SLC7A6 or SLC7A5

892. HMR_5635
   methionine [cytosol] + Na+ [extracellular] + serine [extracellular] -> methionine [extracellular] + Na+ [cytosol] + serine [cytosol]
   Genes: SLC7A6 or SLC7A5

893. HMR_5655
   leucine [cytosol] + methionine [extracellular] + Na+ [extracellular] -> leucine [extracellular] + methionine [cytosol] + Na+ [cytosol]
   Genes: SLC7A6 or SLC7A5

894. HMR_5725
   leucine [extracellular] + Na+ [extracellular] + serine [cytosol] -> leucine [cytosol] + Na+ [cytosol] + serine [extracellular]
   Genes: SLC7A6

895. HMR_5505
   leucine [cytosol] + serine [extracellular] -> leucine [extracellular] + serine [cytosol]
   Genes: SLC7A5

896. HMR_5726
   leucine [extracellular] + methionine [cytosol] + Na+ [extracellular] -> leucine [cytosol] + methionine [extracellular] + Na+ [cytosol]
   Genes: SLC7A6

897. HMR_5526
   leucine [cytosol] + tryptophan [extracellular] -> leucine [extracellular] + tryptophan [cytosol]
   Genes: SLC7A5

898. HMR_5727
   leucine [extracellular] + Na+ [extracellular] + tryptophan [cytosol] -> leucine [cytosol] + Na+ [cytosol] + tryptophan [extracellular]
   Genes: SLC7A6

899. HMR_5535
   leucine [cytosol] + phenylalanine [extracellular] -> leucine [extracellular] + phenylalanine [cytosol]
   Genes: SLC7A5

900. HMR_5728
   leucine [extracellular] + Na+ [extracellular] + phenylalanine [cytosol] -> leucine [cytosol] + Na+ [cytosol] + phenylalanine [extracellular]
   Genes: SLC7A6

901. HMR_5543
   leucine [cytosol] + tyrosine [extracellular] -> leucine [extracellular] + tyrosine [cytosol]
   Genes: SLC7A5

902. HMR_5729
   leucine [extracellular] + Na+ [extracellular] + tyrosine [cytosol] -> leucine [cytosol] + Na+ [cytosol] + tyrosine [extracellular]
   Genes: SLC7A6

903. HMR_5557
   leucine [cytosol] + proline [extracellular] -> leucine [extracellular] + proline [cytosol]
   Genes: SLC7A5

904. HMR_5731
   leucine [extracellular] + Na+ [extracellular] + proline [cytosol] -> leucine [cytosol] + Na+ [cytosol] + proline [extracellular]
   Genes: SLC7A6

905. HMR_5559
   leucine [cytosol] + valine [extracellular] -> leucine [extracellular] + valine [cytosol]
   Genes: SLC7A5

906. HMR_5733
   leucine [extracellular] + Na+ [extracellular] + valine [cytosol] -> leucine [cytosol] + Na+ [cytosol] + valine [extracellular]
   Genes: SLC7A6

907. HMR_5560
   leucine [cytosol] + threonine [extracellular] -> leucine [extracellular] + threonine [cytosol]
   Genes: SLC7A5

908. HMR_5734
   leucine [extracellular] + Na+ [extracellular] + threonine [cytosol] -> leucine [cytosol] + Na+ [cytosol] + threonine [extracellular]
   Genes: SLC7A6

909. HMR_5640
   leucine [cytosol] + Na+ [extracellular] + serine [extracellular] -> leucine [extracellular] + Na+ [cytosol] + serine [cytosol]
   Genes: SLC7A6 or SLC7A5

910. HMR_5736
   isoleucine [cytosol] + leucine [extracellular] + Na+ [extracellular] -> isoleucine [extracellular] + leucine [cytosol] + Na+ [cytosol]
   Genes: SLC7A6

911. HMR_5902
   isoleucine [extracellular] + lysine [cytosol] + Na+ [extracellular] -> isoleucine [cytosol] + lysine [extracellular] + Na+ [cytosol]
   Genes: SLC7A6

912. HMR_5661
   isoleucine [cytosol] + methionine [extracellular] + Na+ [extracellular] -> isoleucine [extracellular] + methionine [cytosol] + Na+ [cytosol]
   Genes: SLC7A6 or SLC7A5

913. HMR_5903
   arginine [cytosol] + isoleucine [extracellular] + Na+ [extracellular] -> arginine [extracellular] + isoleucine [cytosol] + Na+ [cytosol]
   Genes: SLC7A6

914. HMR_5676
   isoleucine [cytosol] + Na+ [extracellular] + tryptophan [extracellular] -> isoleucine [extracellular] + Na+ [cytosol] + tryptophan [cytosol]
   Genes: SLC7A6 or SLC7A5

915. HMR_5904
   isoleucine [extracellular] + Na+ [extracellular] + ornithine [cytosol] -> isoleucine [cytosol] + Na+ [cytosol] + ornithine [extracellular]
   Genes: SLC7A6

916. HMR_5691
   isoleucine [cytosol] + Na+ [extracellular] + phenylalanine [extracellular] -> isoleucine [extracellular] + Na+ [cytosol] + phenylalanine [cytosol]
   Genes: SLC7A6

917. HMR_5905
   histidine [cytosol] + isoleucine [extracellular] + Na+ [extracellular] -> histidine [extracellular] + isoleucine [cytosol] + Na+ [cytosol]
   Genes: SLC7A6

918. HMR_5706
   isoleucine [cytosol] + Na+ [extracellular] + tyrosine [extracellular] -> isoleucine [extracellular] + Na+ [cytosol] + tyrosine [cytosol]
   Genes: SLC7A6

919. HMR_5906
   citrulline [cytosol] + isoleucine [extracellular] + Na+ [extracellular] -> citrulline [extracellular] + isoleucine [cytosol] + Na+ [cytosol]
   Genes: SLC7A6

920. HMR_5751
   isoleucine [cytosol] + Na+ [extracellular] + proline [extracellular] -> isoleucine [extracellular] + Na+ [cytosol] + proline [cytosol]
   Genes: SLC7A6

921. HMR_9594
   chloride [extracellular] + isoleucine [extracellular] + 2 Na+ [extracellular] -> chloride [cytosol] + isoleucine [cytosol] + 2 Na+ [cytosol]
   Genes: SLC6A9 or SLC6A14

922. HMR_5781
   isoleucine [cytosol] + Na+ [extracellular] + valine [extracellular] -> isoleucine [extracellular] + Na+ [cytosol] + valine [cytosol]
   Genes: SLC7A6

923. (reversible)
   isoleucine [extracellular] -> isoleucine [cytosol]
   Genes: (SLC7A8 and SLC3A2) or SLC7A5 or SLC36A1 or SLC7A1 or SLC43A1 or SLC7A7 or SLC43A2

924. HMR_5796
   isoleucine [cytosol] + Na+ [extracellular] + threonine [extracellular] -> isoleucine [extracellular] + Na+ [cytosol] + threonine [cytosol]
   Genes: SLC7A6

925. (reversible)
   isoleucine [extracellular] + serine [cytosol] -> isoleucine [cytosol] + serine [extracellular]
   Genes: SLC7A5

926. (reversible)
   glycine [extracellular] + isoleucine [cytosol] -> glycine [cytosol] + isoleucine [extracellular]
   Genes: SLC7A5

927. (reversible)
   isoleucine [extracellular] + methionine [cytosol] -> isoleucine [cytosol] + methionine [extracellular]
   Genes: SLC7A5

928. (reversible)
   alanine [extracellular] + isoleucine [cytosol] -> alanine [cytosol] + isoleucine [extracellular]
   Genes: SLC7A5

929. (reversible)
   isoleucine [extracellular] + tryptophan [cytosol] -> isoleucine [cytosol] + tryptophan [extracellular]
   Genes: SLC7A5

930. (reversible)
   glutamine [extracellular] + isoleucine [cytosol] -> glutamine [cytosol] + isoleucine [extracellular]
   Genes: SLC7A5

931. (reversible)
   isoleucine [extracellular] + phenylalanine [cytosol] -> isoleucine [cytosol] + phenylalanine [extracellular]
   Genes: SLC7A5

932. (reversible)
   cysteine [extracellular] + isoleucine [cytosol] -> cysteine [cytosol] + isoleucine [extracellular]
   Genes: SLC7A5

933. (reversible)
   isoleucine [extracellular] + tyrosine [cytosol] -> isoleucine [cytosol] + tyrosine [extracellular]
   Genes: SLC7A5

934. (reversible)
   asparagine [extracellular] + isoleucine [cytosol] -> asparagine [cytosol] + isoleucine [extracellular]
   Genes: SLC7A5

935. (reversible)
   isoleucine [extracellular] + leucine [cytosol] -> isoleucine [cytosol] + leucine [extracellular]
   Genes: SLC7A5

936. (reversible)
   homoserine [extracellular] + isoleucine [cytosol] -> homoserine [cytosol] + isoleucine [extracellular]
   Genes: SLC7A5

937. (reversible)
   alanine [extracellular] + homoserine [cytosol] -> alanine [cytosol] + homoserine [extracellular]
   Genes: SLC7A5

938. (reversible)
   homoserine [extracellular] + tryptophan [cytosol] -> homoserine [cytosol] + tryptophan [extracellular]
   Genes: SLC7A5

939. (reversible)
   glutamine [extracellular] + homoserine [cytosol] -> glutamine [cytosol] + homoserine [extracellular]
   Genes: SLC7A5

940. (reversible)
   homoserine [extracellular] + phenylalanine [cytosol] -> homoserine [cytosol] + phenylalanine [extracellular]
   Genes: SLC7A5

941. (reversible)
   cysteine [extracellular] + homoserine [cytosol] -> cysteine [cytosol] + homoserine [extracellular]
   Genes: SLC7A5

942. (reversible)
   homoserine [extracellular] + tyrosine [cytosol] -> homoserine [cytosol] + tyrosine [extracellular]
   Genes: SLC7A5

943. (reversible)
   asparagine [extracellular] + homoserine [cytosol] -> asparagine [cytosol] + homoserine [extracellular]
   Genes: SLC7A5

944. (reversible)
   homoserine [extracellular] + leucine [cytosol] -> homoserine [cytosol] + leucine [extracellular]
   Genes: SLC7A5

945. HMR_5872
   leucine [extracellular] + lysine [cytosol] + Na+ [extracellular] -> leucine [cytosol] + lysine [extracellular] + Na+ [cytosol]
   Genes: SLC7A6

946. HMR_5670
   leucine [cytosol] + Na+ [extracellular] + tryptophan [extracellular] -> leucine [extracellular] + Na+ [cytosol] + tryptophan [cytosol]
   Genes: SLC7A6 or SLC7A5

947. HMR_5873
   arginine [cytosol] + leucine [extracellular] + Na+ [extracellular] -> arginine [extracellular] + leucine [cytosol] + Na+ [cytosol]
   Genes: SLC7A6 or SLC7A7 or SLC3A2

948. HMR_5685
   leucine [cytosol] + Na+ [extracellular] + phenylalanine [extracellular] -> leucine [extracellular] + Na+ [cytosol] + phenylalanine [cytosol]
   Genes: SLC7A6

949. HMR_5874
   leucine [extracellular] + Na+ [extracellular] + ornithine [cytosol] -> leucine [cytosol] + Na+ [cytosol] + ornithine [extracellular]
   Genes: SLC7A6

950. HMR_5700
   leucine [cytosol] + Na+ [extracellular] + tyrosine [extracellular] -> leucine [extracellular] + Na+ [cytosol] + tyrosine [cytosol]
   Genes: SLC7A6

951. HMR_5875
   histidine [cytosol] + leucine [extracellular] + Na+ [extracellular] -> histidine [extracellular] + leucine [cytosol] + Na+ [cytosol]
   Genes: SLC7A6

952. HMR_5746
   leucine [cytosol] + Na+ [extracellular] + proline [extracellular] -> leucine [extracellular] + Na+ [cytosol] + proline [cytosol]
   Genes: SLC7A6

953. HMR_5876
   citrulline [cytosol] + leucine [extracellular] + Na+ [extracellular] -> citrulline [extracellular] + leucine [cytosol] + Na+ [cytosol]
   Genes: SLC7A6

954. HMR_5776
   leucine [cytosol] + Na+ [extracellular] + valine [extracellular] -> leucine [extracellular] + Na+ [cytosol] + valine [cytosol]
   Genes: SLC7A6

955. HMR_9595
   chloride [extracellular] + leucine [extracellular] + 2 Na+ [extracellular] -> chloride [cytosol] + leucine [cytosol] + 2 Na+ [cytosol]
   Genes: SLC6A9 or SLC6A14

956. HMR_5791
   leucine [cytosol] + Na+ [extracellular] + threonine [extracellular] -> leucine [extracellular] + Na+ [cytosol] + threonine [cytosol]
   Genes: SLC7A6

957. Transport of Leucine by Y+Lat1 Or Y+Lat2 with Symporter of H
   arginine [cytosol] + H+ [extracellular] + leucine [extracellular] -> arginine [extracellular] + H+ [cytosol] + leucine [cytosol]
   Genes: (SLC7A6 and SLC3A2) or (SLC7A7 and SLC3A2)

958. Transport of 3, 4-Dihydroxy-L-Phenylalanine by Lat1 in Association with 4F2Hc, Across the Apical Surface of the Membranes
   L-dopa [extracellular] + leucine [cytosol] -> L-dopa [cytosol] + leucine [extracellular]
   Genes: SLC7A5 and SLC3A2

959. HMR_8081
   L-dopa [cytosol] -> L-dopa [extracellular]
   Genes: SLC16A10

960. (reversible)
   L-dopa [extracellular] -> L-dopa [cytosol]
   Genes: SLC16A10

961. (reversible)
   leucine [extracellular] -> leucine [cytosol]
   Genes: (SLC7A8 and SLC3A2) or SLC7A5 or SLC36A1 or SLC7A1 or SLC43A1 or SLC7A7 or SLC43A2

962. Transport of L-Kynurenine, EC 5.1.3.1
   leucine [cytosol] + kynurenine [extracellular] -> kynurenine [cytosol] + leucine [extracellular]
   Genes: SLC43A1

963. Transport of L-Kynurenine (reversible)
   kynurenine [cytosol] -> kynurenine [extracellular]
   Genes: SLC43A1 or SLC43A2

964. Transport of L-Kynurenine
   kynurenine [extracellular] -> kynurenine [cytosol]
   Genes: SLC43A1 or SLC43A2

965. Transport of L-Kynurenine (reversible)
   kynurenine [cytosol] + phenylalanine [extracellular] -> phenylalanine [cytosol] + kynurenine [extracellular]
   Genes: SLC7A8

966. Transport of L-Kynurenine
   phenylalanine [cytosol] + kynurenine [extracellular] -> kynurenine [cytosol] + phenylalanine [extracellular]
   Genes: SLC7A8

967. Transport of L-Kynurenine (reversible), EC 5.1.3.1
   kynurenine [cytosol] + leucine [extracellular] -> leucine [cytosol] + kynurenine [extracellular]
   Genes: SLC43A1

968. (reversible)
   glycine [extracellular] + leucine [cytosol] -> glycine [cytosol] + leucine [extracellular]
   Genes: SLC7A5

969. (reversible)
   leucine [extracellular] + serine [cytosol] -> leucine [cytosol] + serine [extracellular]
   Genes: SLC7A5

970. (reversible)
   alanine [extracellular] + leucine [cytosol] -> alanine [cytosol] + leucine [extracellular]
   Genes: SLC7A5

971. (reversible)
   leucine [extracellular] + methionine [cytosol] -> leucine [cytosol] + methionine [extracellular]
   Genes: SLC7A5 and SLC3A2

972. (reversible)
   glutamine [extracellular] + leucine [cytosol] -> glutamine [cytosol] + leucine [extracellular]
   Genes: SLC7A5

973. (reversible)
   leucine [extracellular] + tryptophan [cytosol] -> leucine [cytosol] + tryptophan [extracellular]
   Genes: SLC7A5

974. (reversible)
   asparagine [extracellular] + leucine [cytosol] -> asparagine [cytosol] + leucine [extracellular]
   Genes: SLC7A5

975. (reversible)
   leucine [extracellular] + phenylalanine [cytosol] -> leucine [cytosol] + phenylalanine [extracellular]
   Genes: SLC7A5

976. Hydrolysis of Leucylleucine (reversible) (No1)
   2 leucine [cytosol] + 8.8146e-07 prot_P28838 [extracellular] -> H2O [cytosol] + Leucylleucine [cytosol]
   Genes: LAP3

977. Hydrolysis of Leucylleucine (No1)
   H2O [cytosol] + Leucylleucine [cytosol] + 8.8146e-07 prot_P28838 [extracellular] -> 2 leucine [cytosol]
   Genes: LAP3

978. HMR_5680
   Na+ [extracellular] + phenylalanine [extracellular] + serine [cytosol] -> Na+ [cytosol] + phenylalanine [cytosol] + serine [extracellular]
   Genes: SLC7A6

979. HMR_5523
   phenylalanine [cytosol] + tryptophan [extracellular] -> phenylalanine [extracellular] + tryptophan [cytosol]
   Genes: SLC7A5

980. HMR_5681
   methionine [cytosol] + Na+ [extracellular] + phenylalanine [extracellular] -> methionine [extracellular] + Na+ [cytosol] + phenylalanine [cytosol]
   Genes: SLC7A6

981. HMR_5656
   methionine [extracellular] + Na+ [extracellular] + proline [cytosol] -> methionine [cytosol] + Na+ [cytosol] + proline [extracellular]
   Genes: SLC7A6 or SLC7A5

982. HMR_5666
   methionine [cytosol] + Na+ [extracellular] + tryptophan [extracellular] -> methionine [extracellular] + Na+ [cytosol] + tryptophan [cytosol]
   Genes: SLC7A6 or SLC7A5

983. HMR_5658
   methionine [extracellular] + Na+ [extracellular] + valine [cytosol] -> methionine [cytosol] + Na+ [cytosol] + valine [extracellular]
   Genes: SLC7A6 or SLC7A5

984. HMR_5696
   methionine [cytosol] + Na+ [extracellular] + tyrosine [extracellular] -> methionine [extracellular] + Na+ [cytosol] + tyrosine [cytosol]
   Genes: SLC7A6

985. HMR_5659
   methionine [extracellular] + Na+ [extracellular] + threonine [cytosol] -> methionine [cytosol] + Na+ [cytosol] + threonine [extracellular]
   Genes: SLC7A6 or SLC7A5

Subsystem: Transport reactions